One subsystem of AGORA2 Staphylococcus aureus subsp aureus 21232, a genome-scale metabolic model of Staphylococcus aureus subsp aureus 21232, version 2.01: 14 reactions and 13 genes.

reaction | equation | compartment | EC | gene rule | PMID
3,4-Dihydroxy-2-butanone-4-phosphate synthase | D-ribulose 5-phosphate(2-) → 3,4-dihydroxy-2-butanone 4-phosphate + Formate + H+ | cytosol | 4.1.99.12 | 904737.3.1221_6.peg | -
riboflavin synthase | 4-(1-D-Ribitylamino)-5-aminouracil + 3,4-dihydroxy-2-butanone 4-phosphate → 6,7-Dimethyl-8-(1-D-ribityl)lumazine + 2 H2O + phosphate | cytosol | 2.5.1.9 | 904737.3.1220_8.peg | -
riboflavin synthase | 2 6,7-Dimethyl-8-(1-D-ribityl)lumazine → 4-(1-D-Ribitylamino)-5-aminouracil + Riboflavin | cytosol | 2.5.1.9 | 904737.3.1222_10.peg | -
Riboflavin Kinase | ATP + Riboflavin → ADP + FMN + H+ | cytosol | 2.7.1.26 | 904737.3.403_19_17.peg | -
FMN Adenylyltransferase | ATP + FMN + H+ → FAD + Diphosphate | cytosol | 2.7.7.2 | 904737.3.403_19_17.peg | -
FMN reductase | FMN + H+ + NADH → Reduced FMN + NAD+ | cytosol | 1.5.1.29 | SA21232_RS04830 | -
diaminohydroxyphosphoribosylaminopryrimidine deaminase (25drapp) | 2,5-Diamino-6-(ribosylamino)-4-(3H)-pyrimidinone 5-phosphate + H2O + H+ → 5-Amino-6-(5-phosphoribosylamino)uracil + Ammonium | cytosol | 3.5.4.26 | 904737.3.1223_2_5.peg | -
5-amino-6-(5-phosphoribosylamino)uracil reductase | 5-Amino-6-(5-phosphoribosylamino)uracil + H+ + NADPH → 5-Amino-6-(5-phosphoribitylamino)uracil + NADP+ | cytosol | 1.1.1.193 | 904737.3.1223_2_5.peg | -
pyrimidine phosphatase | 5-Amino-6-(5-phosphoribitylamino)uracil + H2O → 4-(1-D-Ribitylamino)-5-aminouracil + phosphate | cytosol | 3.1.3.- | 904737.3.671.peg | -
Ferroxidase | 4 Fe2+ + 4 H+ + O2 → 4 Fe3+ + 2 H2O | cytosol | 1.16.3.1 | SA21232_RS13800 | -
GTP cyclohydrolase II | GTP + 3 H2O → 2,5-Diamino-6-hydroxy-4-(5-phosphoribosylamino)-pyrimidine + Formate + 2 H+ + Diphosphate | cytosol | 3.5.4.25 | 904737.3.1221_6.peg | -
diaminohydroxyphosphoribosylaminopyrimidine deaminase | 2,5-Diamino-6-hydroxy-4-(5-phosphoribosylamino)-pyrimidine + H2O + H+ → 5-Amino-6-(5-phosphoribosylamino)uracil + Ammonium | cytosol | 3.5.4.26 | SA21232_RS10230 and SA21232_RS10230 | -
GTP diphosphokinase | ATP + GTP → AMP + Guanosine 3-diphosphate 5-triphosphate + H+ | cytosol | 2.7.6.5 | SA21232_RS09935 or (SA21232_RS11795 or SA21232_RS07195) | -
5-Nucleotidase (dTMP) | H2O + NMN → phosphate + N-Ribosylnicotinamide | cytosol | 3.1.3.35, 3.1.3.5, 3.1.3.89 | SA21232_RS14285 | -

Subsystem: Vitamin B2 metabolism